One subsystem of R_intestinalis_L182 (cumbof/muODE), a genome-scale metabolic model of an organism or community that the file does not name: 4 reactions and 2 genes.

- ATP + H2CO3 + Urea -> Phosphate + H+ + Allophanate + ADP in the cytosol. Urea:carbon-dioxide ligase (ADP-forming) (EC 6.3.4.6), encoded by LR027880_1_3951 or LR027880_1_3952.
- H2O + 3 H+ + Allophanate -> 2 CO2 + 2 NH3 in the cytosol. Urea-1-carboxylate amidohydrolase (EC 3.5.1.54), encoded by LR027880_1_3951.
- 2 H+ + Carbamate <-> CO2 + NH3 in the cytosol. carbamate hydro-lyase (EC 3.5.1.110, 4.2.1.104), no gene assigned.
- H2O + CO2 + ATP + Urea -> Phosphate + 2 H+ + Allophanate + ADP in the cytosol. Urea carboxylase (EC 6.3.4.6), encoded by LR027880_1_3951 or LR027880_1_3952.

Genes: LR027880_1_3951, LR027880_1_3952

Subsystem: urea degradation I